EL (cumbof/muODE): 4-hydroxyphenylpyruvate biosynthesis
Organism: an organism or community that the file does not name
12 reactions and 3 genes.

- L-Tyrosine + 4-methylthio 2-oxobutyrate <-> L-Methionine + p-hydroxyphenylpyruvate in the cytosol. methionine aminotransferase (EC 2.6.1.1, 2.6.1.57, 2.6.1.5, 2.6.1.27), encoded by CP001726_1_190 or CP001726_1_2134.
- L-Glutamate + 4-methylthio 2-oxobutyrate <-> L-Methionine + 2-Oxoglutarate in the cytosol. 2-keto-4-methylthiobutyrate transamination (EC 2.6.1.1, 2.6.1.57, 2.6.1.27), encoded by CP001726_1_190 or CP001726_1_2134 or CP001726_1_382. KEGG R07396; MetaNetX MNXR95923.
- 2-Oxoglutarate + L-Aspartate <-> Oxaloacetate + L-Glutamate in the cytosol. L-Aspartate:2-oxoglutarate aminotransferase (EC 2.6.1.1, 2.6.1.57, 2.6.1.27), encoded by CP001726_1_190 or CP001726_1_2134 or CP001726_1_382. KEGG R00355; MetaNetX MNXR96079.
- 2-Oxoglutarate + L-Tryptophan <-> L-Glutamate + Indolepyruvate in the cytosol. L-Tryptophan:2-oxoglutarate aminotransferase (EC 2.6.1.1, 2.6.1.57, 2.6.1.27), encoded by CP001726_1_190 or CP001726_1_2134 or CP001726_1_382. KEGG R00684; MetaNetX MNXR104947.
- 2-Oxoglutarate + L-Phenylalanine <-> L-Glutamate + Phenylpyruvate in the cytosol. L-Phenylalanine:2-oxoglutarate aminotransferase (EC 2.6.1.1, 2.6.1.57, 2.6.1.27), encoded by CP001726_1_190 or CP001726_1_2134 or CP001726_1_382. MetaNetX MNXR102631.
- 2-Oxoglutarate + L-Tyrosine <-> L-Glutamate + p-hydroxyphenylpyruvate in the cytosol. L-Tyrosine:2-oxoglutarate aminotransferase (EC 2.6.1.1, 2.6.1.57, 2.6.1.27), encoded by CP001726_1_190 or CP001726_1_2134 or CP001726_1_382. KEGG R00734; MetaNetX MNXR105000.
- 2-Oxoglutarate + L-Cysteine <-> L-Glutamate + Mercaptopyruvate in the cytosol. L-Cysteine:2-oxoglutarate aminotransferase (EC 2.6.1.1, 2.6.1.57, 2.6.1.27), encoded by CP001726_1_190 or CP001726_1_2134 or CP001726_1_382. KEGG R00895, R00896; MetaNetX MNXR96990.
- 2-Oxoglutarate + L-Cysteate <-> L-Glutamate + 3-Sulfopyruvate in the cytosol. L-Cysteate:2-oxoglutarate aminotransferase (EC 2.6.1.1, 2.6.1.57, 2.6.1.27), encoded by CP001726_1_190 or CP001726_1_2134 or CP001726_1_382. KEGG R02433; MetaNetX MNXR95161.
- 2-Oxoglutarate + 3-Sulfinoalanine <-> L-Glutamate + 3-Sulfinopyruvate in the cytosol. 3-Sulfino-L-alanine:2-oxoglutarate aminotransferase (EC 2.6.1.1, 2.6.1.57, 2.6.1.27), encoded by CP001726_1_190 or CP001726_1_2134 or CP001726_1_382. KEGG R02619; MetaNetX MNXR107620.
- 2-Oxoglutarate + 5-Hydroxy-L-tryptophan <-> L-Glutamate + 5-Hydroxyindolepyruvate in the cytosol. 5-Hydroxy-L-tryptophan:2-oxoglutarate aminotransferase (EC 2.6.1.1, 2.6.1.57, 2.6.1.27), encoded by CP001726_1_190 or CP001726_1_2134 or CP001726_1_382. MetaNetX MNXR107675.
- 2-Oxoglutarate + (2S,4R)-2-amino-4-hydroxypentanedioate <-> L-Glutamate + (2R)-2-hydroxy-4-oxopentanedioate in the cytosol. L-erythro-4-Hydroxyglutamate:2-oxoglutarate aminotransferase (EC 2.6.1.1, 2.6.1.57, 2.6.1.27), encoded by CP001726_1_190 or CP001726_1_2134 or CP001726_1_382.
- Oxaloacetate + Pretyrosine <-> L-Aspartate + Prephenate in the cytosol. L-arogenate:2-oxoglutarate aminotransferase (EC 2.6.1.1, 2.6.1.57, 2.6.1.27), encoded by CP001726_1_190 or CP001726_1_2134 or CP001726_1_382. KEGG R01731; MetaNetX MNXR107146.

Genes: CP001726_1_190, CP001726_1_2134, CP001726_1_382